Path2Models BMID000000141777: Reactions with no subsystem (part 5 of 7)
Organism: Rhizobium sp. (strain NGR234)
954 reactions and 922 genes.

535. MNXR61879_i, EC 2.3.1.109
   H(+) + CoA + N(2)-(3-carboxylatopropionyl)-L-arginine(1-) <-> L-argininium(1+) + succinyl-CoA  (intracellular)

536. MNXR62033_i, EC 5.4.99.2
   (R)-methylmalonyl-CoA <-> succinyl-CoA  (intracellular)
   Genes: MetaCyc_GBYN_5783_MONOMER

537. MNXR64196_i, EC 2.3.1.117
   H2O + (S)-2,3,4,5-tetrahydrodipicolinate(2-) + succinyl-CoA <-> CoA + L-2-succinylamino-6-oxoheptanedioate(3-)  (intracellular)
   Genes: MetaCyc_GBYN_68_MONOMER

538. MNXR61980_i, EC 2.3.1.46
   CoA + O-succinyl-L-homoserinate(1-) <-> L-homoserine zwitterion + succinyl-CoA  (intracellular)
   Genes: MetaCyc_GBYN_3148_MONOMER

539. MNXR64187_i, EC 6.2.1.5
   ADP + phosphate + succinyl-CoA <-> CoA + succinate(2-) + ATP  (intracellular)
   Genes: MetaCyc_GBYN_2618_MONOMER or MetaCyc_GBYN_3116_MONOMER or MetaCyc_GBYN_3117_MONOMER

540. MNXR64188_i, EC 6.2.1.4
   H(+) + CoA + succinate(2-) + GTP <-> GDP(2-) + phosphate + succinyl-CoA  (intracellular)
   Genes: MetaCyc_GBYN_2618_MONOMER

541. MNXR63213_i, EC 2.3.1.174
   CoA + 3-oxoadipyl-CoA(5-) <-> acetyl-CoA(4-) + succinyl-CoA  (intracellular)
   Genes: MetaCyc_GBYN_5834_MONOMER or MetaCyc_GBYN_2613_MONOMER

542. MNXR63861_i, EC 2.8.3.-
   propionate + succinyl-CoA <-> succinate(2-) + propanoyl-CoA  (intracellular)

543. MNXR62077_i, EC 6.2.1.17
   diphosphate(3-) + AMP + propanoyl-CoA <-> CoA + ATP + propionate  (intracellular)
   Genes: MetaCyc_GBYN_3317_MONOMER

544. Acetyl-CoA:kanamycin-B N6'-acetyltransferase (MNXR8067_i), EC 2.3.1.82
   H(+) + CoA + N(6')-acetylkanamycin B(4+) <-> acetyl-CoA(4-) + kanamycin B(5+)  (intracellular)
   Genes: MetaCyc_GBYN_4170_MONOMER or MetaCyc_GBYN_1393_MONOMER

545. MNXR22346_i, EC 3.1.2.-
   H2O + 3-[(3aS,4S,5R,7aS)-5-hydroxy-7a-methyl-1-oxo-octahydro-1H-inden-4-yl]-3-oxopropanoyl-CoA <-> H(+) + 3-[(3aS,4S,5R,7aS)-5-hydroxy-7a-methyl-1-oxo-octahydro-1H-indene-4-carboxylate + acetyl-CoA(4-)  (intracellular)

546. MNXR20687_i
   acetoacetate + L-3-aminobutanoyl-CoA(3-) <-> acetyl-CoA(4-) + (5S)-5-amino-3-oxohexanoic acid zwitterion  (intracellular)

547. MNXR61853_i, EC 2.3.1.169
   CoA + a [methyl-Co(III) corrinoid Fe-S protein] + carbon monoxide <-> acetyl-CoA(4-) + a [Co(I) corrinoid Fe-S protein]  (intracellular)
   Genes: MetaCyc_GBYN_2667_MONOMER

548. MNXR20546_i, EC 2.1.1.258
   5-methyltetrahydrofolate(2-) + a [Co(I) corrinoid Fe-S protein] <-> (6S)-5,6,7,8-tetrahydrofolate + a [methyl-Co(III) corrinoid Fe-S protein]  (intracellular)
   Genes: MetaCyc_GBYN_1841_MONOMER

549. MNXR62026_i, EC 2.1.2.9
   (6S)-5,6,7,8-tetrahydrofolate + N-formylmethionyl-tRNA(fMet) <-> 10-formyltetrahydrofolate(2-) + L-methionyl-tRNA(fMet)  (intracellular)
   Genes: MetaCyc_GBYN_58_MONOMER or MetaCyc_GBYN_4900_MONOMER

550. R09093 (MNXR18591_i)
   (6R)-5,10-methylenetetrahydrofolate + H2O <-> formaldehyde + (6S)-5,6,7,8-tetrahydrofolate  (intracellular)

551. methanol:hydrogen-peroxide oxidoreductase (MNXR4427_i), EC 1.11.1.21, 1.11.1.6, 1.11.1.7
   2 H2O + formaldehyde <-> methanol + hydrogen peroxide  (intracellular)
   Genes: NGR_a03220 or NGR_b11000 or NGR_b06410 or NGR_b12570

552. MNXR62209_i, EC 3.1.1.1
   H2O + methyl (-)-jasmonate <-> H(+) + methanol + jasmonate  (intracellular)
   Genes: MetaCyc_GBYN_5092_MONOMER or MetaCyc_GBYN_5292_MONOMER or MetaCyc_GBYN_1270_MONOMER or MetaCyc_GBYN_2043_MONOMER

553. MNXR24752_i, EC 3.1.1.1
   H(+) + methanol + salicylate <-> methyl salicylate + H2O  (intracellular)
   Genes: MetaCyc_GBYN_5092_MONOMER or MetaCyc_GBYN_5292_MONOMER or MetaCyc_GBYN_1270_MONOMER or MetaCyc_GBYN_2043_MONOMER

554. MNXR21002_i, EC 3.1.1.1
   H(+) + methanol + indole-3-acetate <-> methyl indole-3-acetate + H2O  (intracellular)
   Genes: MetaCyc_GBYN_5092_MONOMER or MetaCyc_GBYN_5292_MONOMER or MetaCyc_GBYN_1270_MONOMER or MetaCyc_GBYN_2043_MONOMER

555. MNXR19372_i, EC 2.3.1.128
   CoA + a ribosomal protein-N-acetyl-L-alanine <-> acetyl-CoA(4-) + a ribosomal protein-L-alanine  (intracellular)
   Genes: MetaCyc_GBYN_39_MONOMER or MetaCyc_GBYN_540_MONOMER

556. MNXR63950_i, EC 2.3.1.16, 2.3.1.n11
   CoA + 3-oxo-5,6-dehydrosuberyl-CoA <-> acetyl-CoA(4-) + 2,3-dehydroadipyl-CoA  (intracellular)
   Genes: MetaCyc_GBYN_5834_MONOMER

557. MNXR63951_i, EC 4.2.1.17
   H2O + 2,3-dehydroadipyl-CoA <-> 3-hydroxyadipyl-CoA  (intracellular)
   Genes: MetaCyc_GBYN_4859_MONOMER or MetaCyc_GBYN_490_MONOMER or MetaCyc_GBYN_1023_MONOMER or MetaCyc_GBYN_2601_MONOMER or MetaCyc_GBYN_2602_MONOMER or MetaCyc_GBYN_2606_MONOMER or MetaCyc_GBYN_3287_MONOMER or MetaCyc_GBYN_3699_MONOMER

558. MNXR63988_i, EC 1.17.4.-
   H2O + dGDP + an oxidized NrdH glutaredoxin-like protein <-> GDP(2-) + a reduced NrdH glutaredoxin-like protein  (intracellular)

559. MNXR62119_i, EC 1.17.4.-
   CDP + an oxidized NrdH glutaredoxin-like protein <-> H2O + dCDP + a reduced NrdH glutaredoxin-like protein  (intracellular)

560. MNXR63986_i, EC 1.17.4.-
   UDP + a reduced NrdH glutaredoxin-like protein <-> H2O + dUDP + an oxidized NrdH glutaredoxin-like protein  (intracellular)

561. MNXR63987_i, EC 1.17.4.-
   H2O + dADP + an oxidized NrdH glutaredoxin-like protein <-> ADP + a reduced NrdH glutaredoxin-like protein  (intracellular)

562. MNXR61575_i, EC 2.4.1.36
   H(+) + alpha-D-glucose 6-phosphate(2-) + GDP-D-glucose <-> H(+) + GDP(2-) + alpha,alpha-trehalose 6-phosphate(2-)  (intracellular)
   Genes: MetaCyc_GBYN_6260_MONOMER

563. MNXR61898_i, EC 2.4.1.29
   GDP(2-) + a 1,4-β-D-glucan <-> cellulose + GDP-D-glucose  (intracellular)
   Genes: MetaCyc_GBYN_5230_MONOMER

564. MNXR49662_i, EC 3.2.1.4
   cellodextrin <-> cellulose + H2O  (intracellular)
   Genes: MetaCyc_GBYN_5231_MONOMER or MetaCyc_GBYN_5481_MONOMER

565. MNXR61899_i, EC 2.4.1.12
   cellulose + UDP <-> cellulose + UDP-D-glucose(2-)  (intracellular)
   Genes: MetaCyc_GBYN_5230_MONOMER or MetaCyc_GBYN_5229_MONOMER or MetaCyc_GBYN_5469_MONOMER or MetaCyc_GBYN_5480_MONOMER

566. MNXR62717_i, EC 2.4.1.-
   H(+) + UDP + glucosyl-oleandomycin <-> oleandomycin(1+) + UDP-D-glucose(2-)  (intracellular)
   Genes: MetaCyc_GBYN_5366_MONOMER

567. MNXR22427_i, EC 3.2.1.-
   H2O + glucosyl-oleandomycin <-> beta-D-glucose + oleandomycin(1+)  (intracellular)

568. MNXR63103_i, EC 3.2.1.21
   H2O + linustatin <-> beta-D-glucose + linamarin  (intracellular)
   Genes: MetaCyc_GBYN_670_MONOMER or MetaCyc_GBYN_2933_MONOMER

569. MNXR23025_i, EC 3.2.1.21
   H2O + cis-beta-D-glucosyl-2-hydroxycinnamate <-> beta-D-glucose + cis-2-coumarate  (intracellular)
   Genes: MetaCyc_GBYN_670_MONOMER or MetaCyc_GBYN_2933_MONOMER

570. MNXR63102_i, EC 3.2.1.21
   H2O + (R)-4-hydroxymandelonitrile beta-D-glucoside <-> beta-D-glucose + hydrogen cyanide + 4-hydroxybenzaldehyde  (intracellular)
   Genes: MetaCyc_GBYN_670_MONOMER or MetaCyc_GBYN_2933_MONOMER

571. MNXR19762_i, EC 3.2.1.33
   beta-D-glucose + a debranched limit dextrin <-> a limit dextrin with short branches + H2O  (intracellular)
   Genes: MetaCyc_GBYN_988_MONOMER

572. MNXR63669_i, EC 2.4.1.25
   limit dextrin <-> a limit dextrin with short branches  (intracellular)

573. 3-Ketolactose galactohydrolase (MNXR59713_i), EC 3.2.1.23
   H2O + 3'-ketolactose <-> beta-D-glucose + 3-keto-beta-D-galactose  (intracellular)
   Genes: MetaCyc_GBYN_3964_MONOMER

574. MNXR61892_i, EC 3.2.1.108, 3.2.1.23
   H2O + alpha-lactose <-> beta-D-glucose + beta-D-galactose  (intracellular)
   Genes: MetaCyc_GBYN_3964_MONOMER

575. MNXR22118_i, EC 3.2.1.23
   2 H2O + XLLG xyloglucan oligosaccharide <-> 2 beta-D-galactose + XXXG xyloglucan oligosaccharide  (intracellular)
   Genes: MetaCyc_GBYN_3964_MONOMER

576. MNXR22117_i, EC 3.2.1.23
   H2O + XLXG xyloglucan oligosaccharide <-> beta-D-galactose + XXXG xyloglucan oligosaccharide  (intracellular)
   Genes: MetaCyc_GBYN_3964_MONOMER

577. MNXR22116_i, EC 3.2.1.23
   H2O + XXLG xyloglucan oligosaccharide <-> beta-D-galactose + XXXG xyloglucan oligosaccharide  (intracellular)
   Genes: MetaCyc_GBYN_3964_MONOMER

578. MNXR61701_i, EC 3.2.1.23
   H2O + a beta-D-galactoside <-> beta-D-galactose + a non galactosylated galactose acceptor  (intracellular)
   Genes: MetaCyc_GBYN_3964_MONOMER

579. MNXR61952_i, EC 1.1.1.48
   H(+) + NADH(2-) + D-glucono-1,4-lactone <-> beta-D-galactose + NAD(+)  (intracellular)
   Genes: MetaCyc_GBYN_904_MONOMER

580. alkene,NADH:oxygen oxidoreductase (MNXR16269_i), EC 1.14.13.69
   H2O + (S)-1,2-epoxypropane + NAD(+) <-> H(+) + NADH(2-) + propene + dioxygen  (intracellular)

581. alkene,NADH:oxygen oxidoreductase (MNXR16268_i), EC 1.14.13.69
   H2O + (R)-1,2-epoxypropane + NAD(+) <-> H(+) + NADH(2-) + propene + dioxygen  (intracellular)

582. 2-(2-(S)-Hydroxypropylthio)ethanesulfonate dehydrogenase (MNXR7179_i), EC 1.1.1.269
   H(+) + NADH(2-) + 2-oxopropyl-CoM(1-) <-> (S)-2-hydroxypropyl-CoM(1-) + NAD(+)  (intracellular)

583. (S)-2-hydroxypropyl-CoM:2-mercaptoethanesulfonate lyase (epoxyalkane-ring-forming) (MNXR9328_i), EC 4.4.1.23
   (S)-1,2-epoxypropane + coenzyme M <-> (S)-2-hydroxypropyl-CoM(1-)  (intracellular)

584. MNXR4977_i, EC 1.1.1.58
   H(+) + NADH(2-) + D-tagaturonate <-> D-altronate + NAD(+)  (intracellular)

585. MNXR37188_i, EC 1.1.1.57
   H(+) + NADH(2-) + keto-D-fructuronate <-> D-mannonate + NAD(+)  (intracellular)
   Genes: MetaCyc_GBYN_5769_MONOMER

586. 3-methyl-2-oxobutanoate:NAD+ oxidoreductase (CoA-mehtylpropanoylating) (MNXR3956_i), EC 1.2.1.25
   CoA + 3-methyl-2-oxobutanoate + NAD(+) <-> NADH(2-) + CO(2) + isobutyryl-CoA  (intracellular)

587. RXN-13824
   precorrin-6B + S-adenosyl-L-methionine <-> precorrin-7: C44H52N4O14 + S-adenosyl-L-homocysteine + CO(2) + 3 H(+)  (intracellular)
   Genes: MetaCyc_GBYN_2965_MONOMER

588. RXN-13826
   precorrin-7: C44H52N4O14 + S-adenosyl-L-methionine <-> precorrin-8X(7-) + S-adenosyl-L-homocysteine + 2 H(+)  (intracellular)
   Genes: MetaCyc_GBYN_2965_MONOMER

589. MNXR35271_i, EC 2.1.1.64
   H(+) + S-adenosyl-L-homocysteine + ubiquinol-9 <-> S-adenosyl-L-methionine + 3-demethylubiquinol-9  (intracellular)
   Genes: MetaCyc_GBYN_2653_MONOMER

590. MNXR23718_i, EC 2.1.1.64
   H(+) + ubiquinol-7 + S-adenosyl-L-homocysteine <-> S-adenosyl-L-methionine + 3-demethylubiquinol-7  (intracellular)
   Genes: MetaCyc_GBYN_2653_MONOMER

591. MNXR1632_i, EC 2.1.1.64
   H(+) + S-adenosyl-L-homocysteine + ubiquinol-8 <-> S-adenosyl-L-methionine + 3-demethylubiquinol-8  (intracellular)
   Genes: MetaCyc_GBYN_5712_MONOMER or MetaCyc_GBYN_6047_MONOMER

592. MNXR13760_i, EC 2.1.1.64
   H(+) + S-adenosyl-L-homocysteine + ubiquinol-6 <-> S-adenosyl-L-methionine + 3-demethylubiquinol-6  (intracellular)
   Genes: MetaCyc_GBYN_2653_MONOMER

593. MNXR23725_i, EC 2.1.1.64
   H(+) + S-adenosyl-L-homocysteine + ubiquinol-10 <-> S-adenosyl-L-methionine + 3-demethylubiquinol-10  (intracellular)

594. MNXR24116_i
   H(+) + S-adenosyl-L-homocysteine + a [protein]-N5-methyl-L-glutamine <-> S-adenosyl-L-methionine + a [protein]-L-glutamine  (intracellular)
   Genes: MetaCyc_GBYN_2648_MONOMER

595. R02961 (MNXR19359_i), EC 2.1.1.72
   H(+) + DNA-6-Methyl-Amino-Purines + S-adenosyl-L-homocysteine <-> DNA-Adenines + S-adenosyl-L-methionine  (intracellular)
   Genes: MetaCyc_GBYN_551_MONOMER or MetaCyc_GBYN_1159_MONOMER

596. MNXR710_i, EC 2.1.1.163
   H(+) + S-adenosyl-L-homocysteine + menaquinol-8 <-> S-adenosyl-L-methionine + 2-demethylmenaquinol-8  (intracellular)
   Genes: MetaCyc_GBYN_5472_MONOMER or MetaCyc_GBYN_5473_MONOMER or MetaCyc_GBYN_1956_MONOMER or MetaCyc_GBYN_3697_MONOMER

597. MNXR22886_i, EC 4.1.1.72
   H(+) + 3-methyl-2-oxobutanoate <-> CO(2) + isobutyraldehyde  (intracellular)

598. MNXR24112_i, EC 1.2.4.1
   H(+) + pyruvate + a [pyruvate dehydrogenase E2 protein] N6-lipoyl-L-lysine <-> CO(2) + a [pyruvate dehydrogenase E2 protein] N6-S-acetyldihydrolipoyl-L-lysine  (intracellular)
   Genes: MetaCyc_GBYN_1280_MONOMER or MetaCyc_GBYN_1281_MONOMER

599. MNXR62612_i
   Thiamine diphosphate + a [pyruvate dehydrogenase E2 protein] N6-S-acetyldihydrolipoyl-L-lysine <-> a [pyruvate dehydrogenase E2 protein] N6-lipoyl-L-lysine + 2-Hydroxyethyl-ThPP  (intracellular)
   Genes: MetaCyc_GBYN_1280_MONOMER or MetaCyc_GBYN_1281_MONOMER

600. 2-Acetolactate pyruvate-lyase (carboxylating) (MNXR56370_i), EC 2.2.1.6
   pyruvate + 2-Hydroxyethyl-ThPP <-> H(+) + 2-acetyllactate + Thiamine diphosphate  (intracellular)
   Genes: NGR_b03050 or NGR_b10620 or NGR_b16080 or NGR_c01990 or NGR_c20160 or NGR_c20170 or NGR_c21360

601. MNXR57101_i, EC 2.7.6.2
   H(+) + AMP + Thiamine diphosphate <-> ATP + thiamine(1+)  (intracellular)
   Genes: MetaCyc_GBYN_3244_MONOMER

602. MNXR5047_i, EC 3.1.3.2
   H2O + thiamine(1+) monophosphate(2-) <-> thiamine(1+) + phosphate  (intracellular)

603. MNXR55115_i, EC 3.5.1.6
   H(+) + H(+) + 3-ureido-isobutyrate + H2O <-> CO(2) + NH4(+) + (R)-3-aminoisobutyric acid zwitterion  (intracellular)
   Genes: MetaCyc_GBYN_2476_MONOMER

604. MNXR62024_i, EC 1.3.8.-
   H(+) + isobutyryl-CoA + FAD <-> H(+) + FADH2 + methylacrylyl-CoA  (intracellular)
   Genes: MetaCyc_GBYN_4854_MONOMER

605. MNXR62029_i, EC 4.2.1.17
   H2O + methylacrylyl-CoA <-> 3-hydroxy-2-methylpropanoyl-CoA(4-)  (intracellular)
   Genes: MetaCyc_GBYN_4859_MONOMER or MetaCyc_GBYN_490_MONOMER or MetaCyc_GBYN_1023_MONOMER or MetaCyc_GBYN_2601_MONOMER or MetaCyc_GBYN_2602_MONOMER or MetaCyc_GBYN_2606_MONOMER or MetaCyc_GBYN_3287_MONOMER or MetaCyc_GBYN_3699_MONOMER

606. 3-Hydroxy-2-methylpropanoyl-CoA hydrolase (MNXR5724_i), EC 3.1.2.4
   H(+) + CoA + 3-hydroxy-2-isobutyrate <-> 3-hydroxy-2-methylpropanoyl-CoA(4-) + H2O  (intracellular)

607. RXN-13773
   L-gluconate: C6H11O7 + NAD(+) <-> 5-dehydro-L-gluconate: C6H9O7 + NADH(2-) + H(+)  (intracellular)

608. RXN-13771
   L-glucose + NAD(+) <-> L-glucono-1,5-lactone: C6H10O6 + NADH(2-) + H(+)  (intracellular)

609. MNXR20535_i, EC 1.1.1.67
   H(+) + NADH(2-) + keto-D-fructose <-> D-mannitol + NAD(+)  (intracellular)
   Genes: MetaCyc_GBYN_5769_MONOMER or MetaCyc_GBYN_2462_MONOMER

610. mannitol:NAD+ 1-oxidoreductase (MNXR17174_i), EC 1.1.1.255
   H(+) + NADH(2-) + D-mannopyranose <-> D-mannitol + NAD(+)  (intracellular)
   Genes: MetaCyc_GBYN_5769_MONOMER or MetaCyc_GBYN_2462_MONOMER

611. RXN-13772
   L-glucono-1,5-lactone: C6H10O6 + H2O <-> L-gluconate: C6H11O7 + H(+)  (intracellular)

612. RXN-13774
   5-dehydro-L-gluconate: C6H9O7 + NADPH + H(+) <-> D-idonate: C6H11O7 + NADP(+)  (intracellular)

613. MNXR64011_i, EC 1.1.1.100
   H(+) + a cis,cis-delta13,31-3-oxo-C50:2-[acp] + NADPH <-> a cis,cis-delta13,31-3-hydroxy C50:2-[acp] + NADP(+)  (intracellular)
   Genes: MetaCyc_GBYN_3426_MONOMER or MetaCyc_GBYN_604_MONOMER or MetaCyc_GBYN_640_MONOMER or MetaCyc_GBYN_4129_MONOMER or MetaCyc_GBYN_4757_MONOMER or MetaCyc_GBYN_5123_MONOMER

614. MNXR24442_i, EC 1.1.1.100
   NADPH + a 3-oxo-behenoyl-[acp] <-> NADP(+) + a (R)-3-hydroxybehenoyl-[acp]  (intracellular)
   Genes: MetaCyc_GBYN_3426_MONOMER or MetaCyc_GBYN_604_MONOMER or MetaCyc_GBYN_640_MONOMER or MetaCyc_GBYN_4129_MONOMER or MetaCyc_GBYN_4757_MONOMER or MetaCyc_GBYN_5123_MONOMER

615. MNXR23868_i, EC 1.1.1.100
   H(+) + NADPH + a 3-oxo-octanoyl-[acp] <-> a (R)-3-hydroxyoctanoyl-[acp] + NADP(+)  (intracellular)
   Genes: MetaCyc_GBYN_3426_MONOMER

616. MNXR20007_i, EC 4.2.1.59
   H2O + a trans oct-2-enoyl-[acp] <-> a (R)-3-hydroxyoctanoyl-[acp]  (intracellular)

617. MNXR64037_i, EC 1.1.1.100
   H(+) + a cis,cis-delta9,21-3-oxo-C40:2-[acp] + NADPH <-> a cis,cis-delta9,21-3-hydroxyC40:2-[acp] + NADP(+)  (intracellular)
   Genes: MetaCyc_GBYN_3426_MONOMER or MetaCyc_GBYN_604_MONOMER or MetaCyc_GBYN_640_MONOMER or MetaCyc_GBYN_4129_MONOMER or MetaCyc_GBYN_4757_MONOMER or MetaCyc_GBYN_5123_MONOMER

618. MNXR64025_i, EC 1.1.1.100
   H(+) + a cis,cis-delta17,35-3-oxo-C54:2-[acp] + NADPH <-> a cis,cis-delta17,35-3-hydroxyC54:2-[acp] + NADP(+)  (intracellular)
   Genes: MetaCyc_GBYN_3426_MONOMER or MetaCyc_GBYN_604_MONOMER or MetaCyc_GBYN_640_MONOMER or MetaCyc_GBYN_4129_MONOMER or MetaCyc_GBYN_4757_MONOMER or MetaCyc_GBYN_5123_MONOMER

619. MNXR64058_i, EC 1.1.1.100
   H(+) + a cis,cis-delta5,17-3-oxo-C36:2-[acp] + NADPH <-> a cis,cis-delta5,17-3-hydroxyC36:2[acp] + NADP(+)  (intracellular)
   Genes: MetaCyc_GBYN_3426_MONOMER or MetaCyc_GBYN_604_MONOMER or MetaCyc_GBYN_640_MONOMER or MetaCyc_GBYN_4129_MONOMER or MetaCyc_GBYN_4757_MONOMER or MetaCyc_GBYN_5123_MONOMER

620. MNXR64075_i, EC 1.1.1.100
   H(+) + a cis,cis-delta11,23-3-oxo-C42:2-[acp] + NADPH <-> a cis,cis-delta11,23-3-hydroxyC42:2-[acp] + NADP(+)  (intracellular)
   Genes: MetaCyc_GBYN_3426_MONOMER or MetaCyc_GBYN_604_MONOMER or MetaCyc_GBYN_640_MONOMER or MetaCyc_GBYN_4129_MONOMER or MetaCyc_GBYN_4757_MONOMER or MetaCyc_GBYN_5123_MONOMER

621. MNXR23861_i, EC 1.1.1.100
   H(+) + NADPH + an acetoacetyl-[acp] <-> NADP(+) + a (R)-3-hydroxybutanoyl-[acp]  (intracellular)
   Genes: MetaCyc_GBYN_3426_MONOMER or MetaCyc_GBYN_604_MONOMER or MetaCyc_GBYN_640_MONOMER or MetaCyc_GBYN_4129_MONOMER or MetaCyc_GBYN_4757_MONOMER or MetaCyc_GBYN_5123_MONOMER

622. MNXR20006_i, EC 4.2.1.59
   H2O + a crotonyl-[acp] <-> a (R)-3-hydroxybutanoyl-[acp]  (intracellular)

623. MNXR62733_i, EC 1.1.1.100
   H(+) + NADPH + 3-oxo-eicosatrienoyl-CoA <-> NADP(+) + 3-hydroxy-eicosatrienoyl-CoA  (intracellular)
   Genes: MetaCyc_GBYN_3426_MONOMER or MetaCyc_GBYN_604_MONOMER or MetaCyc_GBYN_640_MONOMER or MetaCyc_GBYN_4129_MONOMER or MetaCyc_GBYN_4757_MONOMER or MetaCyc_GBYN_5123_MONOMER

624. reduced-riboflavin:NADP+ oxidoreductase (MNXR2261_i), EC 1.5.1.30, 1.5.1.41
   2 H(+) + riboflavin + NADPH <-> H(+) + reduced riboflavin + NADP(+)  (intracellular)
   Genes: MetaCyc_GBYN_3880_MONOMER or MetaCyc_GBYN_56_MONOMER or MetaCyc_GBYN_1674_MONOMER or MetaCyc_GBYN_2520_MONOMER or MetaCyc_GBYN_2553_MONOMER

625. MNXR23864_i, EC 1.1.1.100
   H(+) + NADPH + a 3-oxo-hexanoyl-[acp] <-> an (R)-3-hydroxyhexanoyl-[acp] + NADP(+)  (intracellular)
   Genes: MetaCyc_GBYN_3426_MONOMER

626. MNXR23865_i, EC 4.2.1.59
   H2O + a trans hex-2-enoyl-[acp] <-> an (R)-3-hydroxyhexanoyl-[acp]  (intracellular)

627. MNXR20969_i, EC 1.1.1.100
   H(+) + a 3-oxo-cis-Δ9-hexadecenoyl-[acp] + NADPH <-> a 3R-hydroxy cis Δ9-hexadecenoyl-[acp] + NADP(+)  (intracellular)
   Genes: MetaCyc_GBYN_3426_MONOMER

628. MNXR20970_i, EC 4.2.1.59
   a 3R-hydroxy cis Δ9-hexadecenoyl-[acp] <-> a trans-Δ3-cis-Δ9-hexadecenoyl-[acp] + H2O  (intracellular)

629. MNXR62742_i, EC 1.1.1.100
   H(+) + NADPH + a 3-oxo-docosapentaenoyl [acp] <-> NADP(+) + 3R-hydroxy-docosapentaenoyl [acp]  (intracellular)
   Genes: MetaCyc_GBYN_3426_MONOMER

630. MNXR64056_i, EC 1.1.1.100
   H(+) + a cis,cis-delta7,25-3-oxo-C44:2-[acp] + NADPH <-> a cis,cis-delta7,25-3-hydroxyC44:2-[acp] + NADP(+)  (intracellular)
   Genes: MetaCyc_GBYN_3426_MONOMER or MetaCyc_GBYN_604_MONOMER or MetaCyc_GBYN_640_MONOMER or MetaCyc_GBYN_4129_MONOMER or MetaCyc_GBYN_4757_MONOMER or MetaCyc_GBYN_5123_MONOMER

631. MNXR64017_i, EC 1.1.1.100
   H(+) + a cis,cis-delta15,33-3-oxo-C52:2-[acp] + NADPH <-> a cis,cis-delta15,33-3-hydroxy C52:2-[acp] + NADP(+)  (intracellular)
   Genes: MetaCyc_GBYN_3426_MONOMER or MetaCyc_GBYN_604_MONOMER or MetaCyc_GBYN_640_MONOMER or MetaCyc_GBYN_4129_MONOMER or MetaCyc_GBYN_4757_MONOMER or MetaCyc_GBYN_5123_MONOMER

632. MNXR64024_i, EC 1.1.1.100
   H(+) + a cis,cis-delta5,23-3-oxo-C42:2-[acp] + NADPH <-> a cis,cis-delta5,23-3-hydroxyC42:2-[acp] + NADP(+)  (intracellular)
   Genes: MetaCyc_GBYN_3426_MONOMER or MetaCyc_GBYN_604_MONOMER or MetaCyc_GBYN_640_MONOMER or MetaCyc_GBYN_4129_MONOMER or MetaCyc_GBYN_4757_MONOMER or MetaCyc_GBYN_5123_MONOMER

633. MNXR64091_i, EC 1.1.1.100
   H(+) + a cis,cis-delta19,31-3-oxo-C50:2-[acp] + NADPH <-> a cis,cis-delta19,31-3-hydroxyC50:2-[acp] + NADP(+)  (intracellular)
   Genes: MetaCyc_GBYN_3426_MONOMER or MetaCyc_GBYN_604_MONOMER or MetaCyc_GBYN_640_MONOMER or MetaCyc_GBYN_4129_MONOMER or MetaCyc_GBYN_4757_MONOMER or MetaCyc_GBYN_5123_MONOMER

634. MNXR21510_i, EC 1.1.1.100
   H(+) + a 3-oxo-pimelyl-[acp] methyl ester + NADPH <-> a 3R-hydroxypimelyl-[acp] methyl ester + NADP(+)  (intracellular)
   Genes: MetaCyc_GBYN_3426_MONOMER

635. MNXR21511_i, EC 4.2.1.59
   a 3R-hydroxypimelyl-[acp] methyl ester <-> an enoylpimelyl-[acp] methyl ester + H2O  (intracellular)

636. MNXR64040_i, EC 1.1.1.100
   H(+) + a cis,cis-delta7,19-3-oxo-C38:2-[acp] + NADPH <-> a cis,cis-delta7,19-3-hydroxyC38:2-[acp] + NADP(+)  (intracellular)
   Genes: MetaCyc_GBYN_3426_MONOMER or MetaCyc_GBYN_604_MONOMER or MetaCyc_GBYN_640_MONOMER or MetaCyc_GBYN_4129_MONOMER or MetaCyc_GBYN_4757_MONOMER or MetaCyc_GBYN_5123_MONOMER

637. MNXR64074_i, EC 1.1.1.100
   H(+) + a cis,cis-delta21,39-3-oxo-C58:2-[acp] + NADPH <-> a cis,cis-delta21,39-3-hydroxyC58:2-[acp] + NADP(+)  (intracellular)
   Genes: MetaCyc_GBYN_3426_MONOMER or MetaCyc_GBYN_604_MONOMER or MetaCyc_GBYN_640_MONOMER or MetaCyc_GBYN_4129_MONOMER or MetaCyc_GBYN_4757_MONOMER or MetaCyc_GBYN_5123_MONOMER

638. MNXR64085_i, EC 1.1.1.100
   H(+) + a cis,cis-delta11,29-3-oxo-C48:2-[acp] + NADPH <-> a cis,cis-delta11,29-3-hydroxy C48:2-[acp] + NADP(+)  (intracellular)
   Genes: MetaCyc_GBYN_3426_MONOMER or MetaCyc_GBYN_604_MONOMER or MetaCyc_GBYN_640_MONOMER or MetaCyc_GBYN_4129_MONOMER or MetaCyc_GBYN_4757_MONOMER or MetaCyc_GBYN_5123_MONOMER

639. MNXR20965_i, EC 1.1.1.100
   H(+) + a 3-oxo-cis-Δ7-tetradecenoyl-[acp] + NADPH <-> a 3R-hydroxy cis Δ7-tetradecenoyl-[acp] + NADP(+)  (intracellular)
   Genes: MetaCyc_GBYN_3426_MONOMER or MetaCyc_GBYN_604_MONOMER or MetaCyc_GBYN_640_MONOMER or MetaCyc_GBYN_4129_MONOMER or MetaCyc_GBYN_4757_MONOMER or MetaCyc_GBYN_5123_MONOMER

640. MNXR20966_i, EC 4.2.1.59
   a 3R-hydroxy cis Δ7-tetradecenoyl-[acp] <-> a trans-Δ3-cis-Δ7-tetradecenoyl-[acp] + H2O  (intracellular)

641. MNXR23892_i, EC 1.1.1.100
   H(+) + a 3-oxo-cis-vaccenoyl-[acp] + NADPH <-> a (R)-3-hydroxy-cis-vaccenoyl-[acp] + NADP(+)  (intracellular)
   Genes: MetaCyc_GBYN_3426_MONOMER

642. MNXR23893_i, EC 4.2.1.59
   a (R)-3-hydroxy-cis-vaccenoyl-[acp] <-> a cis-vaccen-2-enoyl-[acp] + H2O  (intracellular)

643. MNXR64031_i, EC 1.1.1.100
   H(+) + a cis,cis-delta13,25-3-oxo-C44:2-[acp] + NADPH <-> a cis,cis-delta13,25-3-hydroxyC44:2-[acp] + NADP(+)  (intracellular)
   Genes: MetaCyc_GBYN_3426_MONOMER or MetaCyc_GBYN_604_MONOMER or MetaCyc_GBYN_640_MONOMER or MetaCyc_GBYN_4129_MONOMER or MetaCyc_GBYN_4757_MONOMER or MetaCyc_GBYN_5123_MONOMER

644. MNXR23882_i, EC 1.1.1.100
   H(+) + NADPH + a 3-oxo-palmitoyl-[acp] <-> an (R)-3-hydroxypalmitoyl-[acp] + NADP(+)  (intracellular)
   Genes: MetaCyc_GBYN_3426_MONOMER

645. MNXR20008_i, EC 4.2.1.59
   H2O + a trans hexadecenoyl-[acp] <-> an (R)-3-hydroxypalmitoyl-[acp]  (intracellular)

646. MNXR64021_i, EC 1.1.1.100
   H(+) + a cis-delta11-3-oxo-C30:1-[acp] + NADPH <-> a cis-delta11-3-hydroxyC30:1-[acp] + NADP(+)  (intracellular)
   Genes: MetaCyc_GBYN_3426_MONOMER

647. MNXR64079_i, EC 1.1.1.100
   H(+) + a cis,cis-delta17,29-3-oxo-C48:2-[acp] + NADPH <-> a cis,cis-delta17,29-3-hydroxyC48:2-[acp] + NADP(+)  (intracellular)
   Genes: MetaCyc_GBYN_3426_MONOMER or MetaCyc_GBYN_604_MONOMER or MetaCyc_GBYN_640_MONOMER or MetaCyc_GBYN_4129_MONOMER or MetaCyc_GBYN_4757_MONOMER or MetaCyc_GBYN_5123_MONOMER

648. RXN-13775
   D-idonate: C6H11O7 <-> 2-dehydro-3-deoxy-D-galactonate + H2O  (intracellular)

649. R09996 (MNXR21517_i)
   dioxygen + dinitrogen <-> 2 nitric oxide  (intracellular)

650. MNXR22275_i, EC 1.7.9.-
   H2O + 2 an oxidized pseudoazurin + dinitrogen oxide <-> 2 H(+) + a reduced pseudoazurin + 2 nitric oxide  (intracellular)
   Genes: MetaCyc_GBYN_983_MONOMER or MetaCyc_GBYN_984_MONOMER

651. L-phenylalanine,tetrahydrobiopterin:oxygen oxidoreductase(4-hydroxylating) (MNXR4244_i), EC 1.14.16.1
   5,6,7,8-tetrahydrobiopterin + dioxygen + L-phenylalanine <-> 4a-hydroxytetrahydrobiopterin + L-tyrosine zwitterion  (intracellular)

652. RXN-13991
   a 7,8-dihydroxy-long-chain acyl-[acp]: + dioxygen + a reduced flavodoxin <-> 7-oxoheptanoyl-[acyl-carrier-protein]: + an n-alkanal + 2 H2O + an oxidized flavodoxin  (intracellular)

653. RXN-13834
   acyl-[acyl-carrier protein] + 2 a reduced flavodoxin + 3 dioxygen <-> a pimelyl-[acp] + an n-alkanal + 2 an oxidized flavodoxin + 3 H2O + H(+)  (intracellular)

654. RXN-13836
   a 7-hydroxy-long-chain acyl-[acp]: + a reduced flavodoxin + dioxygen <-> a 7,8-dihydroxy-long-chain acyl-[acp]: + an oxidized flavodoxin + H2O  (intracellular)

655. RXN-13835
   acyl-[acyl-carrier protein] + a reduced flavodoxin + dioxygen <-> a 7-hydroxy-long-chain acyl-[acp]: + an oxidized flavodoxin + H2O  (intracellular)

656. MNXR19275_i, EC 1.3.3.11
   H(+) + 6-(2-azaniumyl-2-carboxylatoethyl)-7,8-dioxo-1,2,3,4,7,8-hexahydroquinoline-2,4-dicarboxylate + 3 dioxygen <-> 4,5-dioxo-4,5-dihydro-1H-pyrrolo[2,3-f]quinoline-2,7,9-tricarboxylate + 2 H2O + 2 hydrogen peroxide  (intracellular)
   Genes: MetaCyc_GBYN_4024_MONOMER

657. MNXR21314_i, EC 1.13.11.2
   H(+) + 2-hydroxy-6-oxohepta-2,4-dienoate <-> 3-methylcatechol + dioxygen  (intracellular)
   Genes: MetaCyc_GBYN_5705_MONOMER

658. S-sulfanylglutathione:oxygen oxidoreductase (MNXR9325_i), EC 1.13.11.18
   H2O + S-sulfanylglutathionate(1-) + dioxygen <-> H(+) + glutathione + HSO(3)(-)  (intracellular)

659. MNXR23095_i
   glutathione + intracellular S0 <-> S-sulfanylglutathionate(1-)  (intracellular)

660. MNXR37333_i
   2 H(+) + 2 S-sulfanylglutathionate(1-) <-> bisorganyltrisulfane + hydrogen sulfide  (intracellular)

661. MNXR63944_i, EC 2.8.1.-
   H(+) + thioredoxin disulfide + HSO(3)(-) + hydrogen sulfide <-> thioredoxin + trioxidosulfanidosulfate(1-)  (intracellular)
   Genes: MetaCyc_GBYN_1492_MONOMER or MetaCyc_GBYN_1493_MONOMER

662. MNXR64198_i
   thioredoxin <-> thioredoxin disulfide + 2 e(-)  (intracellular)

663. MNXR61474_i, EC 1.8.4.12
   thioredoxin + a protein-L-methionine-(R)-S-oxide <-> thioredoxin disulfide + H2O + L-methionine zwitterion  (intracellular)
   Genes: MetaCyc_GBYN_78_MONOMER

664. MNXR61744_i, EC 3.4.11.18
   H2O + a protein with N-terminal methionine <-> L-methionine zwitterion + a peptide  (intracellular)
   Genes: MetaCyc_GBYN_1395_MONOMER or MetaCyc_GBYN_2372_MONOMER

665. MNXR63596_i, EC 1.8.4.11
   thioredoxin + a protein-L-methionine-(S)-S-oxide <-> thioredoxin disulfide + H2O + L-methionine zwitterion  (intracellular)
   Genes: MetaCyc_GBYN_748_MONOMER or MetaCyc_GBYN_3121_MONOMER or MetaCyc_GBYN_3525_MONOMER or MetaCyc_GBYN_4262_MONOMER or MetaCyc_GBYN_4263_MONOMER or MetaCyc_GBYN_4476_MONOMER

666. MNXR5040_i, EC 1.11.1.16
   thioredoxin + hydrogen peroxide <-> thioredoxin disulfide + 2 H2O  (intracellular)
   Genes: MetaCyc_GBYN_3765_MONOMER

667. 2'-Deoxyribonucleoside diphosphate:oxidized-thioredoxin 2'-oxidoreductase (MNXR7457_i), EC 1.17.4.1
   thioredoxin + ribonucleoside diphosphate <-> thioredoxin disulfide + H2O + 2'-deoxyribonucleoside diphosphate  (intracellular)
   Genes: MetaCyc_GBYN_1552_MONOMER

668. MNXR63926_i, EC 1.11.1.15
   thioredoxin + alkyl hydroperoxide <-> thioredoxin disulfide + H2O + a primary alcohol  (intracellular)
   Genes: MetaCyc_GBYN_6171_MONOMER or MetaCyc_GBYN_3765_MONOMER or MetaCyc_GBYN_4948_MONOMER or MetaCyc_GBYN_5535_MONOMER or MetaCyc_GBYN_2490_MONOMER

669. phosphate-monoester phosphohydrolase (MNXR56440_i), EC 3.1.3.1, 3.1.3.2
   a primary alcohol + phosphate <-> phosphate monoester (0) + H2O  (intracellular)
   Genes: MetaCyc_GBYN_1037_MONOMER or MetaCyc_GBYN_3186_MONOMER

670. MNXR61891_i, EC 3.2.1.31
   acceptor beta-D-glucuronoside + H2O <-> a primary alcohol + D-glucuronate  (intracellular)

671. MNXR61450_i, EC 1.11.1.15
   [protein]-disulfide + H2O + a primary alcohol <-> alkyl hydroperoxide + 2 peptidyl-cysteine  (intracellular)
   Genes: MetaCyc_GBYN_6171_MONOMER or MetaCyc_GBYN_3765_MONOMER or MetaCyc_GBYN_4948_MONOMER or MetaCyc_GBYN_5535_MONOMER or MetaCyc_GBYN_2490_MONOMER

672. MNXR61487_i, EC 2.1.1.63
   a DNA containing 6-O-methylguanine + peptidyl-cysteine <-> DNA (without 6-O-methylguanine) + a protein-S-methyl-L-cysteine  (intracellular)
   Genes: MetaCyc_GBYN_4786_MONOMER

673. Glycerophosphodiester glycerophosphohydrolase (MNXR59196_i), EC 3.1.4.46
   H2O + glycerol 1-phosphodiester <-> H(+) + sn-glycerol 3-phosphate(2-) + a primary alcohol  (intracellular)
   Genes: MetaCyc_GBYN_3919_MONOMER or MetaCyc_GBYN_1329_MONOMER or MetaCyc_GBYN_829_MONOMER

674. RXN-13805
   hexadecanedioyl-CoA: C37H60N7O19P3S + sn-glycerol 3-phosphate(2-) <-> CoA + 1-C16:0-DCA-2-LPA: C19H35O9P  (intracellular)
   Genes: MetaCyc_GBYN_969_MONOMER or MetaCyc_GBYN_1086_MONOMER

675. MNXR55516_i, EC 1.1.5.3, 1.1.99.5
   Ubiquinone-8 + sn-glycerol 3-phosphate(2-) <-> ubiquinol-8 + glycerone phosphate  (intracellular)
   Genes: MetaCyc_GBYN_3082_MONOMER or MetaCyc_GBYN_4447_MONOMER or MetaCyc_GBYN_5438_MONOMER

676. Phosphoenolpyruvate:glycerone phosphotransferase (MNXR1539_i), EC 2.7.1.121
   pyruvate + glycerone phosphate <-> glycerone + phosphoenolpyruvate  (intracellular)
   Genes: MetaCyc_GBYN_4102_MONOMER or MetaCyc_GBYN_4108_MONOMER

677. MNXR61828_i, EC 2.5.1.57
   H2O + phosphoenolpyruvate + an N-acyl-D-mannosamine 6-phosphate <-> N-acylneuraminate 9-phosphate + phosphate  (intracellular)
   Genes: MetaCyc_GBYN_4643_MONOMER

678. MNXR61613_i, EC 2.7.3.9
   pyruvate + 3'-phospho-L-histidine <-> a [protein]-L-histidine + phosphoenolpyruvate  (intracellular)
   Genes: MetaCyc_GBYN_2650_MONOMER

679. MNXR19579_i, EC 2.7.13.3
   H(+) + a protein N-phospho-L-histidine + ADP <-> ATP + a [protein]-L-histidine  (intracellular)
   Genes: MetaCyc_GBYN_28_MONOMER or MetaCyc_GBYN_253_MONOMER or MetaCyc_GBYN_3019_MONOMER or MetaCyc_GBYN_3430_MONOMER or MetaCyc_GBYN_5879_MONOMER